BT (cumbof/muODE): methylerythritol phosphate pathway I
Organism: an organism or community that the file does not name
14 reactions and 9 genes.

1. CTP: 2-C-Methyl-D-erythritol 4-phosphate cytidylyltransferase (rxn03907_c0), EC 2.7.7.60
   CTP + 2-C-methyl-D-erythritol4-phosphate ⇌ PPi + 4--cytidine5-diphospho-2-C-methyl-D-erythritol  (cytosol)
   Genes: CP092641_1_1818

2. ATP:4-(Cytidine 5'-diphospho)-2-C-methyl-D-erythritol 2-phosphotransferase (rxn03908_c0), EC 2.7.1.148
   ATP + 4--cytidine5-diphospho-2-C-methyl-D-erythritol → H+ + ADP + 2-phospho-4--cytidine5-diphospho-2-C-methyl-D-erythritol  (cytosol)
   Genes: CP092641_1_3335

3. 2-Phospho-4-(cytidine 5'-diphospho)-2-C-methyl-D-erythritol CMP-lyase (cyclizing) (rxn03910_c0), EC 4.6.1.12
   2-phospho-4--cytidine5-diphospho-2-C-methyl-D-erythritol → CMP + 2-C-methyl-D-erythritol2-4-cyclodiphosphate  (cytosol)
   Genes: CP092641_1_1779

4. 2C-methyl-D-erythritol 2,4 cyclodiphosphate dehydratase (rxn05293_c0), EC 1.17.7.3
   H+ + NADH + 2-C-methyl-D-erythritol2-4-cyclodiphosphate → H2O + NAD + 1-Hydroxy-2-methyl-2-butenyl 4-diphosphate  (cytosol)
   Genes: CP092641_1_371

5. isopentenyl-diphosphate:NAD(P)+ oxidoreductase (rxn04113_c0), EC 1.17.7.4
   H+ + NADPH + 1-Hydroxy-2-methyl-2-butenyl 4-diphosphate → H2O + NADP + Isopentenyldiphosphate  (cytosol)
   Genes: CP092641_1_4810

6. Isopentenyl-diphosphate delta3-delta2-isomerase (rxn00830_c0), EC 5.3.3.2
   Isopentenyldiphosphate ⇌ DMAPP  (cytosol)

7. 1-hydroxy-2-methyl-2-(E)-butenyl 4-diphosphate reductase (dmpp) (rxn08352_c0), EC 1.17.7.4
   H2O + NAD + DMAPP → H+ + NADH + 1-Hydroxy-2-methyl-2-butenyl 4-diphosphate  (cytosol)
   Genes: CP092641_1_4810

8. dimethyallyl diphosphate:NADP+ oxidoreductase (rxn04996_c0), EC 1.17.7.4
   H+ + NADPH + 1-Hydroxy-2-methyl-2-butenyl 4-diphosphate → H2O + NADP + DMAPP  (cytosol)
   Genes: CP092641_1_4810

9. isopentenyl-diphosphate:NAD+ oxidoreductase (rxn08756_c0), EC 1.17.7.4
   H+ + NADH + 1-Hydroxy-2-methyl-2-butenyl 4-diphosphate → H2O + NAD + Isopentenyldiphosphate  (cytosol)
   Genes: CP092641_1_4810

10. (E)-4-hydroxy-3-methylbut-2-enyl-diphosphate synthase (rxn26477_c0), EC 1.17.7.3
   2 H+ + 2-C-methyl-D-erythritol2-4-cyclodiphosphate + 2 Reducedferredoxin → H2O + 1-Hydroxy-2-methyl-2-butenyl 4-diphosphate + 2 Oxidizedferredoxin  (cytosol)
   Genes: CP092641_1_371

11. 1-Deoxy-D-xylulose-5-phosphate pyruvate-lyase (carboxylating) (rxn03909_c0), EC 2.2.1.7
   Pyruvate + H+ + Glyceraldehyde3-phosphate → CO2 + 1-deoxy-D-xylulose5-phosphate  (cytosol)
   Genes: CP092641_1_1998 or CP092641_1_4137

12. 1-Deoxy-D-xylulose-5-phosphate isomeroreductase (rxn03958_c0), EC 1.1.1.267
   NADP + 2-C-methyl-D-erythritol4-phosphate ⇌ H+ + NADPH + 1-deoxy-D-xylulose5-phosphate  (cytosol)
   Genes: CP092641_1_4748

13. dTDP-4-amino-4,6-dideoxy-D-glucose acetyltransferase (rxn11409_c0), EC 4.6.1.12
   Acetyl-CoA + dTDP-4-amino-4,6-dideoxy-D-galactose → H+ + CoA + dTDP-4-acetamido-4,6-dideoxy-D-galactose  (cytosol)
   Genes: CP092641_1_1779 or CP092641_1_3508

14. Isopentenyl phosphate isomerase (rxn13773_c0), EC 5.3.3.2
   Isopentenyl phosphate ⇌ DMAP  (cytosol)

Genes: CP092641_1_1818, CP092641_1_3335, CP092641_1_1998, CP092641_1_4137, CP092641_1_1779, CP092641_1_4748, CP092641_1_4810, CP092641_1_371, CP092641_1_3508